S-Adenosyl-L-Methionine Biosynthesis (SMP0448950)

Organism: Escherichia fergusonii ATCC 35469
Category: Metabolite Pathway / Metabolic
Propagated by homology from SMP0000857

Description
S-adenosyl-L-methionine biosynthesis(SAM) is synthesized in the cytosol of the cell from L-methionine and ATP. This reaction is catalyzed by methionine adenosyltransferase. L methione is taken up from the environment through a complex reaction coupled transport and then proceeds too synthesize the s adenosylmethionine through a adenosylmethionine synthase. S-adenosylmethionine then interacts with a hydrogen ion through an adenosylmethionine decarboxylase resulting in a carbon dioxide and a S-adenosyl 3-methioninamine. This compound interacts with a putrescine through a spermidine synthase resulting in a spermidine, a hydrogen ion and a S-methyl-5'-thioadenosine. The latter compound is degraded by interacting with a water molecule through a 5' methylthioadenosine nucleosidase resulting in an adenine and a S-methylthioribose which is then release into the environment